Valine, leucine, and isoleucine metabolism in Prevotella salivae DSM 15606
Subsystem of AGORA 1.03 Prevotella salivae DSM 15606, a genome-scale metabolic model of Prevotella salivae DSM 15606. It holds 17 reactions and 6 genes.

1. (R)-2,3-Dihydroxy-3-methylpentanoate:NADP+ oxidoreductase (23DHMPO)
   (R)-2,3-Dihydroxy-3-methylpentanoate + Nicotinamide adenine dinucleotide phosphate <=> (R)-3-Hydroxy-3-methyl-2-oxopentanoate + proton + Nicotinamide adenine dinucleotide phosphate - reduced  (cytosol)
   Genes: 888832.3.peg.301

2. (S)-2-Aceto-2-hydroxybutanoate isomerase (2AHBUTI)
   (S)-2-Aceto-2-hydroxybutanoate <=> (R)-3-Hydroxy-3-methyl-2-oxopentanoate  (cytosol)
   Genes: 888832.3.peg.301

3. dihydroxy-acid dehydratase (2,3-dihydroxy-3-methylbutanoate) (DHAD1), EC 4.2.1.9
   (R)-2,3-Dihydroxy-3-methylbutanoate => 3-methyl-2-oxobutanoate + Water  (cytosol)
   Genes: 888832.3.peg.305

4. Valine Transaminase (VALTA), EC 2.6.1.42, 2.6.1.6
   2-Oxoglutarate + L-valine <=> 3-methyl-2-oxobutanoate + L-glutamate(1-)  (cytosol)
   Genes: 888832.3.peg.72

5. Isoleucine Transaminase (ILETA), EC 2.6.1.42
   2-Oxoglutarate + L-isoleucine <=> 3-methyl-2-oxopentanoate + L-glutamate(1-)  (cytosol)
   Genes: 888832.3.peg.72

6. Leucine Transaminase (LEUTA), EC 2.6.1.42, 2.6.1.6, 2.6.1.67
   2-Oxoglutarate + L-leucine <=> 4-methyl-2-oxopentanoate + L-glutamate(1-)  (cytosol)
   Genes: 888832.3.peg.72

7. Dihydroxy-acid dehydratase (2,3-dihydroxy-3-methylpentanoate) (DHAD2), EC 4.2.1.9
   (R)-2,3-Dihydroxy-3-methylpentanoate => 3-methyl-2-oxopentanoate + Water  (cytosol)
   Genes: 888832.3.peg.305

8. ketol-acid reductoisomerase (2,3-dihydroxy-3-methylbutanoate) (KARA1), EC 1.1.1.383, 1.1.1.86
   (R)-2,3-Dihydroxy-3-methylbutanoate + Nicotinamide adenine dinucleotide phosphate <=> (S)-2-Acetolactate + proton + Nicotinamide adenine dinucleotide phosphate - reduced  (cytosol)
   Genes: 888832.3.peg.301

9. 2-Acetolactate pyruvate-lyase (carboxylating) (ACLS_b), EC 2.2.1.6
   (S)-2-Acetolactate + Thiamine diphosphate <=> Hydroxy ethyl Thiamin diphosphate + pyruvate  (cytosol)
   Genes: 888832.3.peg.303 and 888832.3.peg.304

10. (S)-2-Aceto-2-hydroxybutanoate pyruvate-lyase (carboxylating) (ACHBPL)
   2-Oxobutanoate + Hydroxy ethyl Thiamin diphosphate <=> (S)-2-Aceto-2-hydroxybutanoate + Thiamine diphosphate  (cytosol)
   Genes: 888832.3.peg.303 and 888832.3.peg.304

11. pyruvatethiamin diphosphate acetaldehydetransferase (ACLS_a)
   proton + pyruvate + Thiamine diphosphate => carbon dioxide + Hydroxy ethyl Thiamin diphosphate  (cytosol)
   Genes: 888832.3.peg.303 and 888832.3.peg.304

12. Lipoamide synthase (LPAMS)
   S-Acetyldihydrolipoamide + Thiamine diphosphate => Hydroxy ethyl Thiamin diphosphate + lipoamide  (cytosol)

13. (S)-2-Acetolactate isomerase (ALACI)
   (S)-2-Acetolactate <=> 2-Oxo-3-hydroxyisovalerate  (cytosol)
   Genes: 888832.3.peg.301

14. ketol-acid reductoisomerase (2,3-dihydroxy-3-methylbutanoate) (KARA3)
   (R)-2,3-Dihydroxy-3-methylbutanoate + Nicotinamide adenine dinucleotide phosphate <=> 2-Oxo-3-hydroxyisovalerate + proton + Nicotinamide adenine dinucleotide phosphate - reduced  (cytosol)
   Genes: 888832.3.peg.301

15. Leucine oxidation by gut bacteria (LEUO)
   2 Water + 3 L-leucine => carbon dioxide + 2 Isocaproate + Isovalerate, 3-Methylbutanoate + 3 Ammonium  (cytosol)

16. Methylmalonyl Coenzyme A Decarboxylase (MMCD), EC 4.1.1.41, 4.1.1.9
   proton + (S)-methylmalonyl-CoA(5-) => carbon dioxide + Propanoyl-CoA  (cytosol)
   Genes: 888832.3.peg.2315

17. 2-Oxo-4-methyl-3-carboxypentanoate decarboxylation (OMCDC), EC 1.1.1.85
   3-Carboxy-4-methyl-2-oxopentanoate + proton => 4-methyl-2-oxopentanoate + carbon dioxide  (cytosol)

Genes: 888832.3.peg.301, 888832.3.peg.303, 888832.3.peg.304, 888832.3.peg.305, 888832.3.peg.72, 888832.3.peg.2315